bin_41 (hariszaf/microbetag): Alternate Carbon and Nitrogen source, Dipeptide Metabolism
Organism: an organism or community that the file does not name
19 reactions and 2 genes.
The model file names no subsystems; reactions are grouped by the subsystem or pathway that their identifiers have in BiGG, VMH, KEGG or MetaCyc, so a group may be only a fragment of its pathway.

1. 1 Pyrroline 2 carboxylate cyclation (1P2CBXLCYCL)
   5-Amino-2-oxopentanoate <-> 1-Pyrroline-2-carboxylate + H2O + H+  (cytosol)
   Genes: none (spontaneous)

2. Aminopeptidase  Ala His (AMPTASEAH)
   L alaninylhistidine + H2O -> L-Alanine + L-Histidine  (cytosol)
   Genes: bin_41_peg_6469

3. Aminopeptidase  Ala Leu (AMPTASEAL)
   L alaninylleucine + H2O -> L-Alanine + L-Leucine  (cytosol)
   Genes: bin_41_peg_6469

4. Hydrolysis of Leucylleucine in the small intestine for cellular uptake (LEULEULAPc), EC 3.4.13
   H2O + Leucylleucine <-> 2 L-Leucine  (cytosol)
   Genes: bin_41_peg_6469
   MetaNetX MNXR101050

5. Aminopeptidase  Ala Thr (AMPTASEAT)
   L alaninylthreonine + H2O -> L-Alanine + L-Threonine  (cytosol)
   Genes: bin_41_peg_6469

6. Aminopeptidase  Ala Trp (AMPTASEATRP)
   L alaninyltryptophan + H2O -> L-Alanine + L-Tryptophan  (cytosol)
   Genes: bin_41_peg_6469

7. Aminopeptidase  Gly Gln (AMPTASEGGLN)
   L glycinylglutamine + H2O -> L-Glutamine + Glycine  (cytosol)
   Genes: bin_41_peg_6469

8. Aminopeptidase  Gly Glu (AMPTASEGGLU)
   L glycinylglutamate + H2O -> L-Glutamate + Glycine  (cytosol)
   Genes: bin_41_peg_6469

9. Aminopeptidase  Gly Met (AMPTASEGM)
   L Glycinylmethionine + H2O -> Glycine + L-Methionine  (cytosol)
   Genes: bin_41_peg_6469

10. Aminopeptidase  Gly Ser (AMPTASEGS)
   L glycinylserine + H2O -> Glycine + L-Serine  (cytosol)
   Genes: bin_41_peg_6469

11. Aminopeptidase  His Gly (AMPTASEHG)
   H2O + L histidinylglycine -> Glycine + L-Histidine  (cytosol)
   Genes: bin_41_peg_6469

12. Aminopeptidase  His His (AMPTASEHH)
   H2O + L histidinylhistidine -> 2 L-Histidine  (cytosol)
   Genes: bin_41_peg_6469

13. Beta Alaninamide amidohydrolase (BALAMDAH)
   Beta Alaninamide + H2O -> Beta-Alanine + Ammonium  (cytosol)
   Genes: bin_41_peg_3024

14. Beta alanine L alanine dipeptidase (DALAALAD)
   Beta alanylL alanine + H2O -> D-Alanine + L-Alanine  (cytosol)
   Genes: bin_41_peg_3024

15. Beta alanine beta alanine dipeptidase (DALADALAD)
   Beta alanyl beta alanine + H2O -> 2 D-Alanine  (cytosol)
   Genes: bin_41_peg_3024

16. Beta alanine L glycine dipeptidase (DALAGLYD)
   Beta alanylL glycine + H2O -> D-Alanine + Glycine  (cytosol)
   Genes: bin_41_peg_3024

17. Beta alanine L leucine dipeptidase (DALALEUD)
   Beta alanylL leucine + H2O -> D-Alanine + L-Leucine  (cytosol)
   Genes: bin_41_peg_3024

18. Hydrolysis of glycylycine for uptake (GLYGLYCNc)
   Glycylglycine + H2O -> 2 Glycine  (cytosol)
   Genes: bin_41_peg_6469
   MetaNetX MNXR100345

19. Hydrolysis of glycylphenylalanine (GLYPHEHYc), EC 3.4.11.2
   Glycylphenylalanine + H2O -> Glycine + L-Phenylalanine  (cytosol)
   Genes: bin_41_peg_6469
   MetaNetX MNXR143145